Path2Models BMID000000140862: Alanine, aspartate and glutamate metabolism
Organism: Helicobacter pylori (strain B38)
24 reactions and 28 genes.
The model assigns no subsystems; reactions are grouped by the KEGG pathway of their KEGG reaction, so a group may be only a fragment of its pathway. Arrows are two-way because the pipeline did not curate directions.

- AMP + fumarate(2-) <-> N(6)-(1,2-dicarboxylatoethyl)-AMP(4-) in the intracellular. N6-(1,2-dicarboxyethyl)AMP AMP-lyase (fumarate-forming) (EC 4.3.2.2), encoded by HELPY_1082 or MetaCyc_GJAG_1066_MONOMER. KEGG R01083.
- H(+) + IMP(2-) + L-aspartate(1-) + GTP <-> 2 H(+) + GDP(2-) + N(6)-(1,2-dicarboxylatoethyl)-AMP(4-) + phosphate in the intracellular. IMP:L-aspartate ligase (GDP-forming) (EC 6.3.4.4), encoded by HELPY_0260 or MetaCyc_GJAG_256_MONOMER. KEGG R01135.
- H2O + 2 ATP + L-glutamine zwitterion + bicarbonate <-> 2 H(+) + carbamoyl phosphate(2-) + 2 ADP + L-glutamate + phosphate in the intracellular. hydrogen-carbonate:L-glutamine amido-ligase (ADP-forming, carbamate-phosphorylating) (EC 6.3.5.5), encoded by HELPY_0903 or HELPY_1212 or MetaCyc_GJAG_885_MONOMER or MetaCyc_GJAG_1197_MONOMER. KEGG R00575.
- H(+) + N-carbamoyl-L-aspartate(2-) + phosphate <-> carbamoyl phosphate(2-) + L-aspartate(1-) in the intracellular. carbamoyl-phosphate:L-aspartate carbamoyltransferase (EC 2.1.3.2), encoded by HELPY_0369 or MetaCyc_GJAG_365_MONOMER. KEGG R01397.
- NH4(+) + L-aspartate(1-) <-> L-asparagine zwitterion + H2O in the intracellular. L-Asparagine amidohydrolase (EC 3.5.1.1, 3.5.1.38, 3.5.5.4), encoded by HELPY_0644 or MetaCyc_GJAG_634_MONOMER. KEGG R00485.
- H(+) + diphosphate(3-) + AMP + L-asparagine zwitterion <-> NH4(+) + ATP + L-aspartate(1-) in the intracellular. L-aspartate:ammonia ligase (AMP-forming) (EC 6.3.1.1, 6.3.5.4), encoded by HELPY_0644. KEGG R00483.
- oxaloacetate + L-glutamate <-> 2-oxoglutarate + L-aspartate(1-) in the intracellular. L-Aspartate:2-oxoglutarate aminotransferase (EC 2.6.1.1), encoded by HELPY_0697 or MetaCyc_GJAG_684_MONOMER. KEGG R00355.
- H2O + NADP(+) + L-glutamate <-> H(+) + NH4(+) + 2-oxoglutarate + NADPH in the intracellular. L-Glutamate:NADP+ oxidoreductase (deaminating) (EC 1.4.1.13, 1.4.1.2, 1.4.1.3, 1.4.1.4), encoded by HELPY_1045 or HELPY_0697 or MetaCyc_GJAG_1027_MONOMER. KEGG R00248.
- H2O + NAD(+) + L-glutamate <-> H(+) + NADH(2-) + NH4(+) + 2-oxoglutarate in the intracellular. L-glutamate:NAD+ oxidoreductase (deaminating) (EC 1.4.1.2, 1.4.1.3, 1.4.1.4), encoded by HELPY_1045 or HELPY_0697. KEGG R00243.
- H(+) + NADH(2-) + 2-oxoglutarate + L-glutamine zwitterion <-> NAD(+) + 2 L-glutamate in the intracellular. L-glutamate:NAD+ oxidoreductase (transaminating) (EC 1.4.1.14), encoded by HELPY_0697 or HELPY_1045. KEGG R00093.
- H(+) + L-glutamine zwitterion + ADP + phosphate <-> NH4(+) + ATP + L-glutamate in the intracellular. L-Glutamate:ammonia ligase (ADP-forming) (EC 6.3.1.2), encoded by HELPY_0840 or MetaCyc_GJAG_824_MONOMER. KEGG R00253.
- 2 H2O + (S)-1-pyrroline-5-carboxylate + NAD(+) <-> H(+) + NADH(2-) + L-glutamate in the intracellular. (S)-1-pyrroline-5-carboxylate:NAD+ oxidoreductase (EC 1.5.1.-, 1.5.1.12), encoded by HELPY_0049. KEGG R00707.
- 2 H2O + (S)-1-pyrroline-5-carboxylate + NADP(+) <-> H(+) + NADPH + L-glutamate in the intracellular. (S)-1-pyrroline-5-carboxylate:NADP+ oxidoreductase (EC 1.5.1.12), encoded by HELPY_0049 or MetaCyc_GJAG_54_MONOMER. KEGG R00708.
- L-glutamine zwitterion + beta-D-fructofuranose 6-phosphate(2-) <-> 2-ammonio-2-deoxy-D-glucopyranose 6-phosphate(1-) + L-glutamate in the intracellular. L-glutamine:D-fructose-6-phosphate isomerase (deaminating) (EC 2.6.1.16), encoded by HELPY_1503 or HELPY_1235 or MetaCyc_GJAG_1485_MONOMER. KEGG R00768.
- H2O + L-glutamine zwitterion <-> NH4(+) + L-glutamate in the intracellular. L-Glutamine amidohydrolase (EC 1.4.1.13, 1.4.7.1, 3.5.1.2, 3.5.1.38, 4.3.3.6, 6.3.5.4, 6.3.5.5), encoded by HELPY_0840 or MetaCyc_GJAG_885_MONOMER or MetaCyc_GJAG_1197_MONOMER. KEGG R00256.
- H2O + ATP + L-glutamine zwitterion + L-aspartate(1-) <-> H(+) + diphosphate(3-) + AMP + L-asparagine zwitterion + L-glutamate in the intracellular. L-aspartate:L-glutamine amido-ligase (AMP-forming) (EC 6.3.5.4), encoded by HELPY_0644. KEGG R00578.
- H(+) + 2-oxoglutarate + L-glutamine zwitterion + NADPH <-> NADP(+) + 2 L-glutamate in the intracellular. L-Glutamate:NADP+ oxidoreductase (transaminating) (EC 1.4.1.13), encoded by HELPY_0697 or HELPY_1045. KEGG R00114.
- pyruvate + L-glutamate <-> 2-oxoglutarate + L-alanine zwitterion in the intracellular. L-Alanine:2-oxoglutarate aminotransferase (EC 2.6.1.2), encoded by HELPY_1513 or HELPY_0697. KEGG R00258.
- H2O + L-alanine zwitterion + NAD(+) <-> H(+) + NADH(2-) + NH4(+) + pyruvate in the intracellular. L-Alanine:NAD+ oxidoreductase (deaminating) (EC 1.4.1.1), encoded by HELPY_1513 or MetaCyc_GJAG_1494_MONOMER. KEGG R00396.
- NH4(+) + fumarate(2-) <-> L-aspartate(1-) in the intracellular. L-Aspartate ammonia-lyase (EC 3.5.1.38, 4.3.1.1), encoded by HELPY_0722 or MetaCyc_GJAG_709_MONOMER. KEGG R00490.
- pyruvate + L-aspartate(1-) <-> L-alanine zwitterion + oxaloacetate in the intracellular. L-alanine:oxaloacetate aminotransferase (EC 2.6.1.12), encoded by HELPY_1513. KEGG R00400.
- pyruvate + glycine <-> L-alanine zwitterion + glyoxylate in the intracellular. L-Alanine:glyoxylate aminotransferase (EC 2.6.1.44), encoded by HELPY_1513 or MetaCyc_GJAG_621_MONOMER. KEGG R00369.
- H(+) + diphosphate(3-) + AMP + (N(omega)-L-arginino)succinate(1-) <-> L-citrulline zwitterion + ATP + L-aspartate(1-) in the intracellular. L-Citrulline:L-aspartate ligase (AMP-forming) (EC 6.3.4.5), no gene assigned. KEGG R01954.
- L-argininium(1+) + fumarate(2-) <-> (N(omega)-L-arginino)succinate(1-) in the intracellular. 2-(Nomega-L-arginino)succinate arginine-lyase (fumarate-forming) (EC 4.3.2.1), no gene assigned. KEGG R01086.